# Cardiolipin Biosynthesis CL(10:0/i-13:0/i-16:0/22:0) (PW182635)

Organism: Homo sapiens
Category: Metabolic

## Description
Cardiolipin (CL) is an important component of the inner mitochondrial membrane where it constitutes about 20% of the total lipid composition. It is essential for the optimal function of numerous enzymes that are involved in mitochondrial energy metabolism (Wikipedia). Cardiolipin biosynthesis occurs mainly in the mitochondria, but there also exists an alternative synthesis route for CDP-diacylglycerol that takes place in the endoplasmic reticulum. This second route may supplement this pathway. All membrane-localized enzymes are coloured dark green in the image. First, dihydroxyacetone phosphate (or glycerone phosphate) from glycolysis is used by the cytosolic enzyme glycerol-3-phosphate dehydrogenase [NAD(+)] to synthesize sn-glycerol 3-phosphate. Second, the mitochondrial outer membrane enzyme glycerol-3-phosphate acyltransferase esterifies an acyl-group to the sn-1 position of sn-glycerol 3-phosphate to form 1-acyl-sn-glycerol 3-phosphate (lysophosphatidic acid or LPA). Third, the enzyme 1-acyl-sn-glycerol-3-phosphate acyltransferase converts LPA into phosphatidic acid (PA or 1,2-diacyl-sn-glycerol 3-phosphate) by esterifying an acyl-group to the sn-2 position of the glycerol backbone. PA is then transferred to the inner mitochondrial membrane to continue cardiolipin synthesis. Fourth, magnesium-dependent phosphatidate cytidylyltransferase catalyzes the conversion of PA into CDP-diacylglycerol. Fifth, CDP-diacylglycerol--glycerol-3-phosphate 3-phosphatidyltransferase synthesizes phosphatidylglycerophosphate (PGP). Sixth, phosphatidylglycerophosphatase and protein-tyrosine phosphatase dephosphorylates PGP to form phosphatidylglycerol (PG). Last, cardiolipin synthase catalyzes the synthesis of cardiolipin by transferring a phosphatidyl group from a second CDP-diacylglycerol to PG. It requires a divalent metal cation cofactor.

## References
PMID 16678169, PMID 21173190, PMID 22409430, PMID 18238778, PMID 16460752